Oxidative phosphorylation - Pseudomonas putida DLL-E4
KEGG pathway ppud00190
Organism: Pseudomonas putida DLL-E4 (Prokaryotes > Bacteria > other Gammaproteobacteria > Pseudomonas)
Genes are placed on KEGG's reference pathway by orthology. The organism may not use every step.
Class: Metabolism > Energy metabolism

[Reactions]
- Succinate + Quinone => Fumarate + Hydroquinone. Quinone + Succinate <=> Hydroquinone + Fumarate (R02164, EC 1.3.5.1). Catalysed by succinate dehydrogenase flavoprotein subunit: DW66_4035; succinate dehydrogenase iron-sulfur subunit: DW66_4034; succinate dehydrogenase cytochrome b subunit: DW66_4037; succinate dehydrogenase membrane anchor subunit: DW66_4036.
- Ubiquinone + NADH + H+ => Ubiquinol + NAD+. Ubiquinone + NADH + H+ + 4 H+ <=> Ubiquinol + NAD+ + 4 H+ (R11945, EC 7.1.1.2). Catalysed by NADH-quinone oxidoreductase subunit A: DW66_3962; NADH-quinone oxidoreductase subunit B: DW66_3963; NADH-quinone oxidoreductase subunit E: DW66_3965; NADH-quinone oxidoreductase subunit F: DW66_3966; NADH-quinone oxidoreductase subunit G: DW66_3967; NADH-quinone oxidoreductase subunit H: DW66_3968; NADH-quinone oxidoreductase subunit I: DW66_3969; NADH-quinone oxidoreductase subunit J: DW66_3970; NADH-quinone oxidoreductase subunit K: DW66_3971; NADH-quinone oxidoreductase subunit L: DW66_3972; NADH-quinone oxidoreductase subunit M: DW66_3973; NADH-quinone oxidoreductase subunit N: DW66_3974; NADH-quinone oxidoreductase subunit C/D: DW66_3964.

[Other genes on the map]
- DW66_0637: FAD-dependent pyridine nucleotide-disulfide oxidoreductase [K03885; EC 1.6.5.9]
- DW66_2794: FAD-dependent pyridine nucleotide-disulfide oxidoreductase [K03885; EC 1.6.5.9]
- DW66_3405: FAD-dependent pyridine nucleotide-disulfide oxidoreductase [K03885; EC 1.6.5.9]
- DW66_4766: ubiquinol-cytochrome c reductase, iron-sulfur subunit [K00411; EC 7.1.1.8]
- DW66_4765: cytochrome b/b6 domain-containing protein [K00412]
- DW66_4764: ubiquinol-cytochrome c reductase, cytochrome c1 [K00413]
- DW66_0085: protoheme IX farnesyltransferase [K02257; EC 2.5.1.141]
- DW66_0832: protoheme IX farnesyltransferase [K02257; EC 2.5.1.141]
- DW66_0831: cytochrome o ubiquinol oxidase protein cyoD [K02300]
- DW66_0080: cytochrome c oxidase subunit III [K02276; EC 7.1.1.9]
- DW66_0078: cytochrome c oxidase subunit I [K02274; EC 7.1.1.9]
- DW66_0077: cytochrome c oxidase subunit II [K02275; EC 7.1.1.9]
- DW66_0079: cytochrome C oxidase assembly protein [K02258]
- DW66_0084: cytochrome oxidase assembly [K02259; EC 1.17.99.9]
- DW66_4081: cbb3-type cytochrome c oxidase subunit I [K00404; EC 7.1.1.9]
- DW66_4085: cbb3-type cytochrome c oxidase subunit I [K00404; EC 7.1.1.9]
- DW66_4082: cbb3-type cytochrome c oxidase subunit II [K00405]
- DW66_4086: cbb3-type cytochrome c oxidase subunit II [K00405]
- DW66_4083: cbb3-type cytochrome c oxidase, CcoQ subunit [K00407]
- DW66_4087: cbb3-type cytochrome c oxidase, CcoQ subunit [K00407]
- DW66_4084: cbb3-type cytochrome c oxidase subunit III [K00406]
- DW66_4088: cbb3-type cytochrome c oxidase subunit III [K00406]
- DW66_0830: cytochrome o ubiquinol oxidase subunit 3 [K02299]
- DW66_0829: ubiquinol oxidase subunit 1 [K02298; EC 7.1.1.3]
- DW66_0828: ubiquinol oxidase subunit II [K02297; EC 7.1.1.3]
- DW66_4873: cytochrome bd ubiquinol oxidase subunit I [K00425; EC 7.1.1.7]
- DW66_4872: cytochrome d ubiquinol oxidase subunit II [K00426; EC 7.1.1.7]
- DW66_0007: F0F1 ATP synthase subunit alpha [K02111; EC 7.1.2.2, 7.2.2.1]
- DW66_0005: F0F1 ATP synthase subunit beta [K02112; EC 7.1.2.2, 7.2.2.1]
- DW66_0006: F0F1 ATP synthase subunit gamma [K02115]
- DW66_0008: F0F1 ATP synthase subunit delta [K02113]
- DW66_0004: F0F1 ATP synthase subunit epsilon [K02114]
- DW66_0011: F0F1 ATP synthase subunit A [K02108]
- DW66_0009: F0F1 ATP synthase subunit B [K02109]
- DW66_0010: ATP synthase C chain [K02110]
- DW66_0548: inorganic pyrophosphatase [K01507; EC 3.6.1.1]
- DW66_5466: polyphosphate kinase [K00937; EC 2.7.4.1]
- DW66_5586: polyphosphate kinase [K00937; EC 2.7.4.1]
- DW66_0288: Polyphosphate kinase 2 [K22468; EC 2.7.4.34]
- DW66_0731: hypothetical protein [K22468; EC 2.7.4.34]

[Modules complete in this genome]
- Cytochrome c oxidase, cbb3-type (M00156)
- NADH:quinone oxidoreductase, prokaryotes (M00144)
- Succinate dehydrogenase, prokaryotes (M00149)
- Cytochrome bc1 complex respiratory unit (M00151)
- Cytochrome c oxidase, prokaryotes (M00155)
- Cytochrome o ubiquinol oxidase (M00417)
- F-type ATPase, prokaryotes and chloroplasts (M00157)
